Valine, leucine and isoleucine biosynthesis in Gardnerella vaginalis
Subsystem of 2702.484 (emmamglass/bacterialvaginosis_interactions), a genome-scale metabolic model of Gardnerella vaginalis. It holds 3 reactions and 3 genes.
The model file names no subsystems; reactions are grouped by the subsystem or pathway that their identifiers have in BiGG, VMH, KEGG or MetaCyc, so a group may be only a fragment of its pathway.
Gene identifiers with a prefix, such as gva:HMPREF0424_1043, appear to be sequence matches in KEGG and can belong to other species.

1. Acetolactate Synthase, EC 2.2.1.6
   Pyruvate + H+ + 2-Oxobutyrate <-> CO2 + 2-Aceto-2-hydroxybutanoate  (cytosol)
   Genes: gva:HMPREF0424_1043

2. (S)-2-acetolactate pyruvate-lyase (carboxylating), EC 2.2.1.6, 4.1.3.18
   2 Pyruvate + H+ -> CO2 + (2S)-2-hydroxy-2-methyl-3-oxobutanoate  (cytosol)
   Genes: gva:HMPREF0424_1043

3. Valine--Pyruvate Aminotransferase, EC 2.6.1.66
   Pyruvate + L-Valine <-> L-Alanine + 3-Methyl-2-oxobutanoate  (cytosol)
   Genes: gva:HMPREF0424_1311 or gva:HMPREF0424_0819